Transport reactions in Homo sapiens (part 9 of 20)
Subsystem of blankName (saracardoso/Metabolic_Models), a genome-scale metabolic model of Homo sapiens. It holds 4034 reactions and 586 genes.

reaction | equation | compartment | EC | gene rule | PMID
MAR00015 | NEFA blood pool in → 0.0048 (10Z)-heptadecenoic acid + 0.0016 (11Z,14Z)-eicosadienoic acid + 0.0016 (11Z,14Z,17Z)-eicosatrienoic acid + 0.0001 (13Z)-eicosenoic acid + 0.0001 (13Z)-octadecenoic acid + 0.0001 (13Z,16Z)-docosadienoic acid + 0.0001 (4Z,7Z,10Z,13Z,16Z)-DPA + 0.0001 (6Z,9Z)-octadecadienoic acid + 0.0001 (6Z,9Z,12Z,15Z,18Z)-TPA + 0.0001 (6Z,9Z,12Z,15Z,18Z,21Z)-THA + 0.0001 (7Z)-octadecenoic acid + 0.0001 (7Z)-tetradecenoic acid + 0.0001 (9E)-tetradecenoic acid + 0.0001 (9Z,12Z,15Z,18Z)-TTA + 0.0001 (9Z,12Z,15Z,18Z,21Z)-TPA + 0.0001 10,13,16,19-docosatetraenoic acid + 0.0001 10,13,16-docosatriynoic acid + 0.0001 12,15,18,21-tetracosatetraenoic acid + 0.0001 13,16,19-docosatrienoic acid + 0.0001 7-palmitoleic acid + 0.0001 8,11-eicosadienoic acid + 0.0001 9-eicosenoic acid + 0.0001 9-heptadecylenic acid + 0.0017 adrenic acid + 0.0137 arachidonate + 0.0007 behenic acid + 0.0005 cerotic acid + 0.0001 cis-cetoleic acid + 0.0002 cis-erucic acid + 0.0001 cis-gondoic acid + 0.0001 cis-vaccenic acid + 0.0046 DHA + 0.0025 dihomo-gamma-linolenate + 0.0019 DPA + 0.0011 eicosanoate + 0.0001 elaidate + 0.002 EPA + 0.0048 gamma-linolenate + 0.0001 henicosanoic acid + 0.0034 lauric acid + 0.0012 lignocerate + 0.071 linoleate + 0.0005 linolenate + 0.0056 margaric acid + 0.0005 mead acid + 0.0283 myristic acid + 0.0003 nervonic acid + 0.0001 nonadecylic acid + 0.3746 oleate + 0.0001 omega-3-arachidonic acid + 0.2949 palmitate + 0.0686 palmitolate + 0.003 pentadecylic acid + 0.0001 physeteric acid + 0.1031 stearate + 0.0001 stearidonic acid + 0.0002 tricosanoic acid + 0.0001 tridecylic acid + 0.0001 ximenic acid | extracellular | - | - | - Closed in the default model.
MAR00240 | (10Z)-heptadecenoic acid [extracellular] → (10Z)-heptadecenoic acid [cytosol] | several | - | SLC27A6 or FABP3 or SLC27A1 or CD36 or SLC27A3 or FABP2 or FABP1 or FABP7 or FABP5 or SLC27A4 or FABP6 or FABP4 or FABP12 or FABP9 | -
MAR00243 | (10Z)-heptadecenoic acid [cytosol] + ATP [cytosol] + H2O [cytosol] → (10Z)-heptadecenoic acid [extracellular] + ADP [cytosol] + H+ [cytosol] + Pi [cytosol] | several | - | ABCA1 | -
MAR00428 | (11Z,14Z)-eicosadienoic acid [extracellular] → (11Z,14Z)-eicosadienoic acid [cytosol] | several | - | SLC27A6 or FABP3 or SLC27A1 or CD36 or SLC27A3 or FABP2 or FABP1 or FABP7 or FABP5 or SLC27A4 or FABP6 or FABP4 or FABP12 or FABP9 | -
MAR00431 | (11Z,14Z)-eicosadienoic acid [cytosol] + ATP [cytosol] + H2O [cytosol] → (11Z,14Z)-eicosadienoic acid [extracellular] + ADP [cytosol] + H+ [cytosol] + Pi [cytosol] | several | - | ABCA1 | -
MAR00380 | (11Z,14Z,17Z)-eicosatrienoic acid [extracellular] → (11Z,14Z,17Z)-eicosatrienoic acid [cytosol] | several | - | SLC27A6 or FABP3 or SLC27A1 or CD36 or SLC27A3 or FABP2 or FABP1 or FABP7 or FABP5 or SLC27A4 or FABP6 or FABP4 or FABP12 or FABP9 | -
MAR00383 | (11Z,14Z,17Z)-eicosatrienoic acid [cytosol] + ATP [cytosol] + H2O [cytosol] → (11Z,14Z,17Z)-eicosatrienoic acid [extracellular] + ADP [cytosol] + H+ [cytosol] + Pi [cytosol] | several | - | ABCA1 | -
MAR00288 | (13Z)-eicosenoic acid [extracellular] → (13Z)-eicosenoic acid [cytosol] | several | - | SLC27A6 or FABP3 or SLC27A1 or CD36 or SLC27A3 or FABP2 or FABP1 or FABP7 or FABP5 or SLC27A4 or FABP6 or FABP4 or FABP12 or FABP9 | -
MAR00291 | (13Z)-eicosenoic acid [cytosol] + ATP [cytosol] + H2O [cytosol] → (13Z)-eicosenoic acid [extracellular] + ADP [cytosol] + H+ [cytosol] + Pi [cytosol] | several | - | ABCA1 | -
MAR00254 | (13Z)-octadecenoic acid [extracellular] → (13Z)-octadecenoic acid [cytosol] | several | - | SLC27A6 or FABP3 or SLC27A1 or CD36 or SLC27A3 or FABP2 or FABP1 or FABP7 or FABP5 or SLC27A4 or FABP6 or FABP4 or FABP12 or FABP9 | -
MAR00257 | (13Z)-octadecenoic acid [cytosol] + ATP [cytosol] + H2O [cytosol] → (13Z)-octadecenoic acid [extracellular] + ADP [cytosol] + H+ [cytosol] + Pi [cytosol] | several | - | ABCA1 | -
MAR00432 | (13Z,16Z)-docosadienoic acid [extracellular] → (13Z,16Z)-docosadienoic acid [cytosol] | several | - | SLC27A6 or FABP3 or SLC27A1 or CD36 or SLC27A3 or FABP2 or FABP1 or FABP7 or FABP5 or SLC27A4 or FABP6 or FABP4 or FABP12 or FABP9 | -
MAR00435 | (13Z,16Z)-docosadienoic acid [cytosol] + ATP [cytosol] + H2O [cytosol] → (13Z,16Z)-docosadienoic acid [extracellular] + ADP [cytosol] + H+ [cytosol] + Pi [cytosol] | several | - | ABCA1 | -
MAR00424 | (4Z,7Z,10Z,13Z,16Z)-DPA [extracellular] → (4Z,7Z,10Z,13Z,16Z)-DPA [cytosol] | several | - | SLC27A6 or FABP3 or SLC27A1 or CD36 or SLC27A3 or FABP2 or FABP1 or FABP7 or FABP5 or SLC27A4 or FABP6 or FABP4 or FABP12 or FABP9 | -
MAR00427 | (4Z,7Z,10Z,13Z,16Z)-DPA [cytosol] + ATP [cytosol] + H2O [cytosol] → (4Z,7Z,10Z,13Z,16Z)-DPA [extracellular] + ADP [cytosol] + H+ [cytosol] + Pi [cytosol] | several | - | ABCA1 | -
MAR00274 | (6Z,9Z)-octadecadienoic acid [extracellular] → (6Z,9Z)-octadecadienoic acid [cytosol] | several | - | SLC27A6 or FABP3 or SLC27A1 or CD36 or SLC27A3 or FABP2 or FABP1 or FABP7 or FABP5 or SLC27A4 or FABP6 or FABP4 or FABP12 or FABP9 | - Closed in the default model.
MAR00277 | (6Z,9Z)-octadecadienoic acid [cytosol] + ATP [cytosol] + H2O [cytosol] → (6Z,9Z)-octadecadienoic acid [extracellular] + ADP [cytosol] + H+ [cytosol] + Pi [cytosol] | several | - | ABCA1 | -
MAR00420 | (6Z,9Z,12Z,15Z,18Z)-TPA [extracellular] → (6Z,9Z,12Z,15Z,18Z)-TPA [cytosol] | several | - | SLC27A6 or FABP3 or SLC27A1 or CD36 or SLC27A3 or FABP2 or FABP1 or FABP7 or FABP5 or SLC27A4 or FABP6 or FABP4 or FABP12 or FABP9 | -
MAR00423 | (6Z,9Z,12Z,15Z,18Z)-TPA [cytosol] + ATP [cytosol] + H2O [cytosol] → (6Z,9Z,12Z,15Z,18Z)-TPA [extracellular] + ADP [cytosol] + H+ [cytosol] + Pi [cytosol] | several | - | ABCA1 | -
MAR00372 | (6Z,9Z,12Z,15Z,18Z,21Z)-THA [extracellular] → (6Z,9Z,12Z,15Z,18Z,21Z)-THA [cytosol] | several | - | SLC27A6 or FABP3 or SLC27A1 or CD36 or SLC27A3 or FABP2 or FABP1 or FABP7 or FABP5 or SLC27A4 or FABP6 or FABP4 or FABP12 or FABP9 | -
MAR00375 | (6Z,9Z,12Z,15Z,18Z,21Z)-THA [cytosol] + ATP [cytosol] + H2O [cytosol] → (6Z,9Z,12Z,15Z,18Z,21Z)-THA [extracellular] + ADP [cytosol] + H+ [cytosol] + Pi [cytosol] | several | - | ABCA1 | -
MAR00270 | (7Z)-octadecenoic acid [extracellular] → (7Z)-octadecenoic acid [cytosol] | several | - | SLC27A6 or FABP3 or SLC27A1 or CD36 or SLC27A3 or FABP2 or FABP1 or FABP7 or FABP5 or SLC27A4 or FABP6 or FABP4 or FABP12 or FABP9 | -
MAR00273 | (7Z)-octadecenoic acid [cytosol] + ATP [cytosol] + H2O [cytosol] → (7Z)-octadecenoic acid [extracellular] + ADP [cytosol] + H+ [cytosol] + Pi [cytosol] | several | - | ABCA1 | -
MAR00203 | (7Z)-tetradecenoic acid [extracellular] → (7Z)-tetradecenoic acid [cytosol] | several | - | SLC27A6 or FABP3 or SLC27A1 or CD36 or SLC27A3 or FABP2 or FABP1 or FABP7 or FABP5 or SLC27A4 or FABP6 or FABP4 or FABP12 or FABP9 | -
MAR00207 | (7Z)-tetradecenoic acid [cytosol] + ATP [cytosol] + H2O [cytosol] → (7Z)-tetradecenoic acid [extracellular] + ADP [cytosol] + H+ [cytosol] + Pi [cytosol] | several | - | ABCA1 | -
MAR00199 | (9E)-tetradecenoic acid [extracellular] → (9E)-tetradecenoic acid [cytosol] | several | - | SLC27A6 or FABP3 or SLC27A1 or CD36 or SLC27A3 or FABP2 or FABP1 or FABP7 or FABP5 or SLC27A4 or FABP6 or FABP4 or FABP12 or FABP9 | - Closed in the default model.
MAR00202 | (9E)-tetradecenoic acid [cytosol] + ATP [cytosol] + H2O [cytosol] → (9E)-tetradecenoic acid [extracellular] + ADP [cytosol] + H+ [cytosol] + Pi [cytosol] | several | - | ABCA1 | -
MAR00416 | (9Z,12Z,15Z,18Z)-TTA [extracellular] → (9Z,12Z,15Z,18Z)-TTA [cytosol] | several | - | SLC27A6 or FABP3 or SLC27A1 or CD36 or SLC27A3 or FABP2 or FABP1 or FABP7 or FABP5 or SLC27A4 or FABP6 or FABP4 or FABP12 or FABP9 | -
MAR00419 | (9Z,12Z,15Z,18Z)-TTA [cytosol] + ATP [cytosol] + H2O [cytosol] → (9Z,12Z,15Z,18Z)-TTA [extracellular] + ADP [cytosol] + H+ [cytosol] + Pi [cytosol] | several | - | ABCA1 | -
MAR00368 | (9Z,12Z,15Z,18Z,21Z)-TPA [extracellular] → (9Z,12Z,15Z,18Z,21Z)-TPA [cytosol] | several | - | SLC27A6 or FABP3 or SLC27A1 or CD36 or SLC27A3 or FABP2 or FABP1 or FABP7 or FABP5 or SLC27A4 or FABP6 or FABP4 or FABP12 or FABP9 | -
MAR00371 | (9Z,12Z,15Z,18Z,21Z)-TPA [cytosol] + ATP [cytosol] + H2O [cytosol] → (9Z,12Z,15Z,18Z,21Z)-TPA [extracellular] + ADP [cytosol] + H+ [cytosol] + Pi [cytosol] | several | - | ABCA1 | -
MAR00388 | 10,13,16,19-docosatetraenoic acid [extracellular] → 10,13,16,19-docosatetraenoic acid [cytosol] | several | - | SLC27A6 or FABP3 or SLC27A1 or CD36 or SLC27A3 or FABP2 or FABP1 or FABP7 or FABP5 or SLC27A4 or FABP6 or FABP4 or FABP12 or FABP9 | -
MAR00391 | 10,13,16,19-docosatetraenoic acid [cytosol] + ATP [cytosol] + H2O [cytosol] → 10,13,16,19-docosatetraenoic acid [extracellular] + ADP [cytosol] + H+ [cytosol] + Pi [cytosol] | several | - | ABCA1 | -
MAR00436 | 10,13,16-docosatriynoic acid [extracellular] → 10,13,16-docosatriynoic acid [cytosol] | several | - | SLC27A6 or FABP3 or SLC27A1 or CD36 or SLC27A3 or FABP2 or FABP1 or FABP7 or FABP5 or SLC27A4 or FABP6 or FABP4 or FABP12 or FABP9 | -
MAR00439 | 10,13,16-docosatriynoic acid [cytosol] + ATP [cytosol] + H2O [cytosol] → 10,13,16-docosatriynoic acid [extracellular] + ADP [cytosol] + H+ [cytosol] + Pi [cytosol] | several | - | ABCA1 | -
MAR00392 | 12,15,18,21-tetracosatetraenoic acid [extracellular] → 12,15,18,21-tetracosatetraenoic acid [cytosol] | several | - | SLC27A6 or FABP3 or SLC27A1 or CD36 or SLC27A3 or FABP2 or FABP1 or FABP7 or FABP5 or SLC27A4 or FABP6 or FABP4 or FABP12 or FABP9 | -
MAR00395 | 12,15,18,21-tetracosatetraenoic acid [cytosol] + ATP [cytosol] + H2O [cytosol] → 12,15,18,21-tetracosatetraenoic acid [extracellular] + ADP [cytosol] + H+ [cytosol] + Pi [cytosol] | several | - | ABCA1 | -
MAR00384 | 13,16,19-docosatrienoic acid [extracellular] → 13,16,19-docosatrienoic acid [cytosol] | several | - | SLC27A6 or FABP3 or SLC27A1 or CD36 or SLC27A3 or FABP2 or FABP1 or FABP7 or FABP5 or SLC27A4 or FABP6 or FABP4 or FABP12 or FABP9 | -
MAR00387 | 13,16,19-docosatrienoic acid [cytosol] + ATP [cytosol] + H2O [cytosol] → 13,16,19-docosatrienoic acid [extracellular] + ADP [cytosol] + H+ [cytosol] + Pi [cytosol] | several | - | ABCA1 | -
MAR00232 | 7-palmitoleic acid [extracellular] → 7-palmitoleic acid [cytosol] | several | - | SLC27A6 or FABP3 or SLC27A1 or CD36 or SLC27A3 or FABP2 or FABP1 or FABP7 or FABP5 or SLC27A4 or FABP6 or FABP4 or FABP12 or FABP9 | - Closed in the default model.
MAR00235 | 7-palmitoleic acid [cytosol] + ATP [cytosol] + H2O [cytosol] → 7-palmitoleic acid [extracellular] + ADP [cytosol] + H+ [cytosol] + Pi [cytosol] | several | - | ABCA1 | -
MAR00300 | 8,11-eicosadienoic acid [extracellular] → 8,11-eicosadienoic acid [cytosol] | several | - | SLC27A6 or FABP3 or SLC27A1 or CD36 or SLC27A3 or FABP2 or FABP1 or FABP7 or FABP5 or SLC27A4 or FABP6 or FABP4 or FABP12 or FABP9 | -
MAR00303 | 8,11-eicosadienoic acid [cytosol] + ATP [cytosol] + H2O [cytosol] → 8,11-eicosadienoic acid [extracellular] + ADP [cytosol] + H+ [cytosol] + Pi [cytosol] | several | - | ABCA1 | -
MAR00296 | 9-eicosenoic acid [extracellular] → 9-eicosenoic acid [cytosol] | several | - | SLC27A6 or FABP3 or SLC27A1 or CD36 or SLC27A3 or FABP2 or FABP1 or FABP7 or FABP5 or SLC27A4 or FABP6 or FABP4 or FABP12 or FABP9 | -
MAR00299 | 9-eicosenoic acid [cytosol] + ATP [cytosol] + H2O [cytosol] → 9-eicosenoic acid [extracellular] + ADP [cytosol] + H+ [cytosol] + Pi [cytosol] | several | - | ABCA1 | -
MAR00244 | 9-heptadecylenic acid [extracellular] → 9-heptadecylenic acid [cytosol] | several | - | SLC27A6 or FABP3 or SLC27A1 or CD36 or SLC27A3 or FABP2 or FABP1 or FABP7 or FABP5 or SLC27A4 or FABP6 or FABP4 or FABP12 or FABP9 | -
MAR00247 | 9-heptadecylenic acid [cytosol] + ATP [cytosol] + H2O [cytosol] → 9-heptadecylenic acid [extracellular] + ADP [cytosol] + H+ [cytosol] + Pi [cytosol] | several | - | ABCA1 | -
MAR00412 | adrenic acid [extracellular] → adrenic acid [cytosol] | several | - | SLC27A6 or FABP3 or SLC27A1 or CD36 or SLC27A3 or FABP2 or FABP1 or FABP7 or FABP5 or SLC27A4 or FABP6 or FABP4 or FABP12 or FABP9 | -
MAR00415 | adrenic acid [cytosol] + ATP [cytosol] + H2O [cytosol] → ADP [cytosol] + adrenic acid [extracellular] + H+ [cytosol] + Pi [cytosol] | several | - | ABCA1 | -
MAR08944 | adrenic acid [extracellular] + Na+ [extracellular] → adrenic acid [cytosol] + Na+ [cytosol] | several | 6.2.1.- | SLC27A6 or SLC27A1 or SLC27A3 or SLC27A4 | - Closed in the default model.
MAR00312 | behenic acid [extracellular] → behenic acid [cytosol] | several | - | SLC27A6 or FABP3 or SLC27A1 or CD36 or SLC27A3 or FABP2 or FABP1 or FABP7 or FABP5 or SLC27A4 or FABP6 or FABP4 or FABP12 or FABP9 | -
MAR00317 | ATP [cytosol] + behenic acid [cytosol] + H2O [cytosol] → ADP [cytosol] + behenic acid [extracellular] + H+ [cytosol] + Pi [cytosol] | several | - | ABCA1 | -
MAR00340 | cerotic acid [extracellular] → cerotic acid [cytosol] | several | - | SLC27A6 or FABP3 or SLC27A1 or CD36 or SLC27A3 or FABP2 or FABP1 or FABP7 or FABP5 or SLC27A4 or FABP6 or FABP4 or FABP12 or FABP9 | -
MAR00343 | ATP [cytosol] + cerotic acid [cytosol] + H2O [cytosol] → ADP [cytosol] + cerotic acid [extracellular] + H+ [cytosol] + Pi [cytosol] | several | - | ABCA1 | -
MAR00322 | cis-cetoleic acid [extracellular] → cis-cetoleic acid [cytosol] | several | - | SLC27A6 or FABP3 or SLC27A1 or CD36 or SLC27A3 or FABP2 or FABP1 or FABP7 or FABP5 or SLC27A4 or FABP6 or FABP4 or FABP12 or FABP9 | -
MAR00325 | ATP [cytosol] + cis-cetoleic acid [cytosol] + H2O [cytosol] → ADP [cytosol] + cis-cetoleic acid [extracellular] + H+ [cytosol] + Pi [cytosol] | several | - | ABCA1 | -
MAR00318 | cis-erucic acid [extracellular] → cis-erucic acid [cytosol] | several | - | SLC27A6 or FABP3 or SLC27A1 or CD36 or SLC27A3 or FABP2 or FABP1 or FABP7 or FABP5 or SLC27A4 or FABP6 or FABP4 or FABP12 or FABP9 | -
MAR00321 | ATP [cytosol] + cis-erucic acid [cytosol] + H2O [cytosol] → ADP [cytosol] + cis-erucic acid [extracellular] + H+ [cytosol] + Pi [cytosol] | several | - | ABCA1 | -
MAR00292 | cis-gondoic acid [extracellular] → cis-gondoic acid [cytosol] | several | - | SLC27A6 or FABP3 or SLC27A1 or CD36 or SLC27A3 or FABP2 or FABP1 or FABP7 or FABP5 or SLC27A4 or FABP6 or FABP4 or FABP12 or FABP9 | -
MAR00295 | ATP [cytosol] + cis-gondoic acid [cytosol] + H2O [cytosol] → ADP [cytosol] + cis-gondoic acid [extracellular] + H+ [cytosol] + Pi [cytosol] | several | - | ABCA1 | -
Transport of 11-Cis-Eicosenoate, Active | ATP [cytosol] + cis-gondoic acid [extracellular] + H2O [cytosol] → ADP [cytosol] + cis-gondoic acid [cytosol] + H+ [cytosol] + Pi [cytosol] | several | - | SLC27A5 or SLC27A6 or SLC27A1 or SLC27A2 or SLC27A3 or SLC27A4 | 16868315, 17901542, 16357361, 17495600 Closed in the default model.
MAR00258 | cis-vaccenic acid [extracellular] → cis-vaccenic acid [cytosol] | several | - | SLC27A6 or FABP3 or SLC27A1 or CD36 or SLC27A3 or FABP2 or FABP1 or FABP7 or FABP5 or SLC27A4 or FABP6 or FABP4 or FABP12 or FABP9 | - Closed in the default model.
MAR00261 | ATP [cytosol] + cis-vaccenic acid [cytosol] + H2O [cytosol] → ADP [cytosol] + cis-vaccenic acid [extracellular] + H+ [cytosol] + Pi [cytosol] | several | - | ABCA1 | -
MAR00376 | DHA [extracellular] → DHA [cytosol] | several | - | SLC27A6 or FABP3 or SLC27A1 or CD36 or SLC27A3 or FABP2 or FABP1 or FABP7 or FABP5 or SLC27A4 or FABP6 or FABP4 or FABP12 or FABP9 | -
MAR00379 | ATP [cytosol] + DHA [cytosol] + H2O [cytosol] → ADP [cytosol] + DHA [extracellular] + H+ [cytosol] + Pi [cytosol] | several | - | ABCA1 | -
MAR08945 | DHA [extracellular] + Na+ [extracellular] → DHA [cytosol] + Na+ [cytosol] | several | 6.2.1.- | SLC27A6 or SLC27A1 or SLC27A3 or SLC27A4 | - Closed in the default model.
MAR00364 | DPA [extracellular] → DPA [cytosol] | several | - | SLC27A6 or FABP3 or SLC27A1 or CD36 or SLC27A3 or FABP2 or FABP1 or FABP7 or FABP5 or SLC27A4 or FABP6 or FABP4 or FABP12 or FABP9 | -
MAR00367 | ATP [cytosol] + DPA [cytosol] + H2O [cytosol] → ADP [cytosol] + DPA [extracellular] + H+ [cytosol] + Pi [cytosol] | several | - | ABCA1 | -
MAR00282 | eicosanoate [extracellular] → eicosanoate [cytosol] | several | - | SLC27A6 or FABP3 or SLC27A1 or CD36 or SLC27A3 or FABP2 or FABP1 or FABP7 or FABP5 or SLC27A4 or FABP6 or FABP4 or FABP12 or FABP9 | -
MAR00287 | ATP [cytosol] + eicosanoate [cytosol] + H2O [cytosol] → ADP [cytosol] + eicosanoate [extracellular] + H+ [cytosol] + Pi [cytosol] | several | - | ABCA1 | -
MAR08942 | eicosanoate [extracellular] + Na+ [extracellular] → eicosanoate [cytosol] + Na+ [cytosol] | several | 6.2.1.- | SLC27A6 or SLC27A1 or SLC27A3 or SLC27A4 | - Closed in the default model.
Uptake of Arachidate | ATP [cytosol] + CoA [cytosol] + eicosanoate [extracellular] → AMP [cytosol] + eicosanoyl-CoA [cytosol] + PPi [cytosol] | several | - | - | 10518211, 20086080, 12856180, 26635907
Fatty Acid Intracellular Transport | eicosanoyl-CoA [cytosol] ⇌ eicosanoyl-CoA [peroxisome] | several | - | - | -
MAR00266 | elaidate [extracellular] → elaidate [cytosol] | several | - | SLC27A6 or FABP3 or SLC27A1 or CD36 or SLC27A3 or FABP2 or FABP1 or FABP7 or FABP5 or SLC27A4 or FABP6 or FABP4 or FABP12 or FABP9 | 12856180, 12883891, 11023036, 1554704, 18021224, 4553030, 793184, 8725559, 8781017, 12739169 Closed in the default model.
MAR00269 | ATP [cytosol] + elaidate [cytosol] + H2O [cytosol] → ADP [cytosol] + elaidate [extracellular] + H+ [cytosol] + Pi [cytosol] | several | - | ABCA1 | 16858612
MAR00360 | EPA [extracellular] → EPA [cytosol] | several | - | SLC27A6 or FABP3 or SLC27A1 or CD36 or SLC27A3 or FABP2 or FABP1 or FABP7 or FABP5 or SLC27A4 or FABP6 or FABP4 or FABP12 or FABP9 | -
MAR00363 | ATP [cytosol] + EPA [cytosol] + H2O [cytosol] → ADP [cytosol] + EPA [extracellular] + H+ [cytosol] + Pi [cytosol] | several | - | ABCA1 | -
MAR02575 | EPA [cytosol] ⇌ EPA [peroxisome] | several | - | - | -
MAR02564 | EPA [cytosol] ⇌ EPA [nucleus] | several | - | - | -
MAR02585 | EPA + H+ + NADPH + O2 → (18R)-HEPE + H2O + NADP+ | cytosol | 1.14.99.1 | PTGS2 or PTGS1 | -
Transport (ATP-Dependent) into Extracellular Space | (18R)-HEPE [cytosol] + ATP [cytosol] + H2O [cytosol] → ADP [cytosol] + H+ [cytosol] + Pi [cytosol] + (18R)-HEPE [extracellular] | several | 3.6.3.44 | ABCC1 or ABCC4 | 18353444, 23945567
MAR02569 | EPA [cytosol] ⇌ EPA [endoplasmic reticulum] | several | - | - | -
MAR00308 | henicosanoic acid [extracellular] → henicosanoic acid [cytosol] | several | - | SLC27A6 or FABP3 or SLC27A1 or CD36 or SLC27A3 or FABP2 or FABP1 or FABP7 or FABP5 or SLC27A4 or FABP6 or FABP4 or FABP12 or FABP9 | -
MAR00311 | ATP [cytosol] + H2O [cytosol] + henicosanoic acid [cytosol] → ADP [cytosol] + H+ [cytosol] + henicosanoic acid [extracellular] + Pi [cytosol] | several | - | ABCA1 | -
MAR00187 | lauric acid [extracellular] → lauric acid [cytosol] | several | - | SLC27A6 or FABP3 or SLC27A1 or CD36 or SLC27A3 or FABP2 or FABP1 or FABP7 or FABP5 or SLC27A4 or FABP6 or FABP4 or FABP12 or FABP9 | 12856180, 12883891, 11023036, 1554704, 18021224, 4553030, 793184, 8725559, 8781017, 12739169 Closed in the default model.
MAR00190 | ATP [cytosol] + H2O [cytosol] + lauric acid [cytosol] → ADP [cytosol] + H+ [cytosol] + lauric acid [extracellular] + Pi [cytosol] | several | - | CA12 or CA2 or CA9 or CA14 or CA6 or CA1 or NAE1 or CA3 or ABCA1 or AP1G1 or CA4 or CA7 or CA5B or CA5A or CA8 or CA13 | 16858612
MAR00330 | lignocerate [extracellular] → lignocerate [cytosol] | several | - | SLC27A6 or FABP3 or SLC27A1 or CD36 or SLC27A3 or FABP2 or FABP1 or FABP7 or FABP5 or SLC27A4 or FABP6 or FABP4 or FABP12 or FABP9 | 12856180, 12883891, 11023036, 1554704, 18021224, 4553030, 793184, 8725559, 8781017, 12739169
MAR00335 | ATP [cytosol] + H2O [cytosol] + lignocerate [cytosol] → ADP [cytosol] + H+ [cytosol] + lignocerate [extracellular] + Pi [cytosol] | several | - | ABCA1 | 16858612
MAR08946 | lignocerate [extracellular] + Na+ [extracellular] → lignocerate [cytosol] + Na+ [cytosol] | several | 6.2.1.- | SLC27A6 or SLC27A1 or SLC27A3 or SLC27A4 | - Closed in the default model.
Lignocerate Transport by FATP | ATP [cytosol] + CoA [cytosol] + lignocerate [extracellular] → AMP [cytosol] + PPi [cytosol] + tetracosanoyl-CoA [cytosol] | several | - | SLC27A1 or SLC27A2 | -
MAR03019 | tetracosanoyl-CoA [cytosol] ⇌ tetracosanoyl-CoA [peroxisome] | several | - | ABCD1 | -
Transport of Lignocericyl Coenzyme A from Cytosol to Peroxisome. | ATP [cytosol] + H2O [cytosol] + tetracosanoyl-CoA [cytosol] → ADP [cytosol] + H+ [cytosol] + Pi [cytosol] + tetracosanoyl-CoA [peroxisome] | several | - | ABCD1 and ABCD2 | 17039367, 11248239, 18854420
MAR00396 | linoleate [extracellular] → linoleate [cytosol] | several | - | SLC27A6 or FABP3 or SLC27A1 or CD36 or SLC27A3 or FABP2 or FABP1 or FABP7 or FABP5 or SLC27A4 or FABP6 or FABP4 or FABP12 or FABP9 | 12883891, 12856180, 11023036, 1554704, 18021224, 4553030, 793184, 8725559, 8781017, 12739169 Closed in the default model.
MAR00399 | ATP [cytosol] + H2O [cytosol] + linoleate [cytosol] → ADP [cytosol] + H+ [cytosol] + linoleate [extracellular] + Pi [cytosol] | several | - | ABCA1 | 16858612
Uptake of Linoleic Acid | ATP [cytosol] + CoA [cytosol] + linoleate [extracellular] → AMP [cytosol] + linoleoyl-CoA [cytosol] + PPi [cytosol] | several | - | SLC27A4 | 10518211, 20086080, 12856180, 26635907
MAR03013 | ATP [cytosol] + H2O [cytosol] + linoleoyl-CoA [cytosol] → ADP [cytosol] + H+ [cytosol] + linoleoyl-CoA [peroxisome] + Pi [cytosol] | several | - | IDH3G or PDZD4 or ABCD1 or SLC6A8 or PNCK or DUSP9 or SSR4 or SRPK3 or BCAP31 or PLXNB3 or L1CAM | 18619829
Transport Reaction | linoleoyl-CoA [cytosol] → linoleoyl-CoA [endoplasmic reticulum] | several | 2.3.1.15 | - | 17466261 Closed in the default model.
MAR00236 | margaric acid [extracellular] → margaric acid [cytosol] | several | - | SLC27A6 or FABP3 or SLC27A1 or CD36 or SLC27A3 or FABP2 or FABP1 or FABP7 or FABP5 or SLC27A4 or FABP6 or FABP4 or FABP12 or FABP9 | -
MAR00239 | ATP [cytosol] + H2O [cytosol] + margaric acid [cytosol] → ADP [cytosol] + H+ [cytosol] + margaric acid [extracellular] + Pi [cytosol] | several | - | ABCA1 | -
MAR00304 | mead acid [extracellular] → mead acid [cytosol] | several | - | SLC27A6 or FABP3 or SLC27A1 or CD36 or SLC27A3 or FABP2 or FABP1 or FABP7 or FABP5 or SLC27A4 or FABP6 or FABP4 or FABP12 or FABP9 | -
MAR00307 | ATP [cytosol] + H2O [cytosol] + mead acid [cytosol] → ADP [cytosol] + H+ [cytosol] + mead acid [extracellular] + Pi [cytosol] | several | - | ABCA1 | -
MAR00195 | myristic acid [extracellular] → myristic acid [cytosol] | several | - | SLC27A6 or FABP3 or SLC27A1 or CD36 or SLC27A3 or FABP2 or FABP1 or FABP7 or FABP5 or SLC27A4 or FABP6 or FABP4 or FABP12 or FABP9 | 12856180, 12883891, 11023036, 1554704, 18021224, 4553030, 793184, 8725559, 8781017, 12739169
MAR00198 | ATP [cytosol] + H2O [cytosol] + myristic acid [cytosol] → ADP [cytosol] + H+ [cytosol] + myristic acid [extracellular] + Pi [cytosol] | several | - | ABCA1 | 16858612
Uptake of Hexadecanoate | ATP [cytosol] + CoA [cytosol] + myristic acid [extracellular] → AMP [cytosol] + myristoyl-CoA [cytosol] + PPi [cytosol] | several | - | - | 10518211, 20086080, 12856180, 26635907
MAR00017 | SMCFA-blood-pool → 0.125 butyrate + 0.125 decanoic acid + 0.125 heptylic acid + 0.125 hexanoic acid + 0.125 nonanoic acid + 0.125 octanoic acid + 0.125 undecylic acid + 0.125 valeric acid | extracellular | - | - | - Closed in the default model.
MAR00179 | decanoic acid [extracellular] ⇌ decanoic acid [cytosol] | several | - | SLC27A6 or FABP3 or SLC27A1 or CD36 or SLC27A3 or FABP2 or FABP1 or FABP7 or FABP5 or SLC27A4 or FABP6 or FABP4 or FABP12 or FABP9 | 12856180, 12883891, 11023036, 1554704, 18021224, 4553030, 793184, 8725559, 8781017, 12739169
ATP-Binding Cassette (ABC) Tcdb:3.A.1.211.1 | ATP [cytosol] + decanoic acid [cytosol] + H2O [cytosol] → ADP [cytosol] + decanoic acid [extracellular] + H+ [cytosol] + Pi [cytosol] | several | 1.3.1.27 | ABCA1 | 16858612
MAR00170 | heptylic acid [extracellular] → heptylic acid [cytosol] | several | - | SLC27A6 or FABP3 or SLC27A1 or CD36 or SLC27A3 or FABP2 or FABP1 or FABP7 or FABP5 or SLC27A4 or FABP6 or FABP4 or FABP12 or FABP9 | - Closed in the default model.
MAR00167 | hexanoic acid [extracellular] ⇌ hexanoic acid [cytosol] | several | - | SLC27A6 or FABP3 or SLC27A1 or CD36 or SLC27A3 or FABP2 or FABP1 or FABP7 or FABP5 or SLC27A4 or FABP6 or FABP4 or FABP12 or FABP9 | -
MAR00176 | nonanoic acid [extracellular] ⇌ nonanoic acid [cytosol] | several | - | SLC27A6 or FABP3 or SLC27A1 or CD36 or SLC27A3 or FABP2 or FABP1 or FABP7 or FABP5 or SLC27A4 or FABP6 or FABP4 or FABP12 or FABP9 | -
MAR00173 | octanoic acid [extracellular] ⇌ octanoic acid [cytosol] | several | - | SLC27A6 or FABP3 or SLC27A1 or CD36 or SLC27A3 or FABP2 or FABP1 or FABP7 or FABP5 or SLC27A4 or FABP6 or FABP4 or FABP12 or FABP9 | -
MAR00183 | undecylic acid [extracellular] → undecylic acid [cytosol] | several | - | SLC27A6 or FABP3 or SLC27A1 or CD36 or SLC27A3 or FABP2 or FABP1 or FABP7 or FABP5 or SLC27A4 or FABP6 or FABP4 or FABP12 or FABP9 | - Closed in the default model.
MAR00164 | valeric acid [extracellular] ⇌ valeric acid [cytosol] | several | - | SLC27A6 or FABP3 or SLC27A1 or CD36 or SLC27A3 or FABP2 or FABP1 or FABP7 or FABP5 or SLC27A4 or FABP6 or FABP4 or FABP12 or FABP9 | -
MAR00440 | phytanic acid [extracellular] → phytanic acid [cytosol] | several | - | - | -
MAR03478 | phytanic acid [cytosol] → phytanic acid [peroxisome] | several | - | - | - Closed in the default model.
MAR00470 | ATP [cytosol] + bile-PC pool [cytosol] + H2O [cytosol] → ADP [cytosol] + bile-PC pool [extracellular] + H+ [cytosol] + Pi [cytosol] | several | - | ABCB4 | 12663868, 16622704, 17404808
MAR00770 | glucosylceramide pool [cytosol] ⇌ glucosylceramide pool [extracellular] | several | - | GLTP | -
Endocytosis of Glucosylceramide | ATP [Golgi apparatus] + glucosylceramide pool [extracellular] + H2O [Golgi apparatus] → ADP [Golgi apparatus] + glucosylceramide pool [Golgi apparatus] + H+ [Golgi apparatus] + Pi [Golgi apparatus] | several | - | - | - Closed in the default model.
MAR08146 | glucosylceramide pool [cytosol] ⇌ glucosylceramide pool [Golgi apparatus] | several | - | CERT1 | -
Vesicle Transport of Glucosylceramide from Golgi to Extracellular | glucosylceramide pool [Golgi apparatus] → glucosylceramide pool [extracellular] | several | - | - | -
Endocytosis of Glucosylceramide | ATP [lysosome] + glucosylceramide pool [extracellular] + H2O [lysosome] → ADP [lysosome] + glucosylceramide pool [lysosome] + H+ [lysosome] + Pi [lysosome] | several | - | - | - Closed in the default model.
MAR00769 | glucosylceramide pool [cytosol] ⇌ glucosylceramide pool [lysosome] | several | - | - | -
MAR00782 | sphingosine-1-phosphate [cytosol] ⇌ sphingosine-1-phosphate [extracellular] | several | - | - | -
MAR03858 | D-lactate [extracellular] + H+ [extracellular] → D-lactate [cytosol] + H+ [cytosol] | several | - | SLC16A8 or SLC16A6 or SLC16A7 or SLC16A3 or SLC16A1 or SLC16A4 or SLC16A5 | -
MAR08513 | D-lactate [cytosol] + H+ [cytosol] ⇌ D-lactate [mitochondria] + H+ [mitochondria] | several | - | SLC16A1 | -
MAR03959 | O2- [cytosol] → O2- [extracellular] | several | - | - | - Closed in the default model.
MAR03964 | ATP + H2O → ADP + H+ + Pi | cytosol | - | - | - Closed in the default model.
MAR04062 | pyridoxal [cytosol] ⇌ pyridoxal [extracellular] | several | - | - | 14977409, 4469603
MAR04063 | pyridoxal-phosphate [cytosol] ⇌ pyridoxal-phosphate [extracellular] | several | - | - | 14977409
MAR04249 | xanthurenate [cytosol] ⇌ xanthurenate [extracellular] | several | - | - | 18124509, 6027578
MAR04432 | methylimidazoleacetic acid [cytosol] ⇌ methylimidazoleacetic acid [extracellular] | several | - | - | -
MAR04847 | adenine [cytosol] ⇌ adenine [extracellular] | several | - | SLC29A2 | 12838422, 168203, 3728675, 8438778, 12006583, 14747464, 16595656, 17187757, 17279066, 6778226, 7479738, 7419607, 1260500
MAR04848 | hypoxanthine [cytosol] ⇌ hypoxanthine [extracellular] | several | - | SLC29A2 | 12838422, 168203, 3728675, 8438778, 12006583, 14747464, 16595656, 17187757, 17279066, 6778226, 7479738, 7419607, 1260500
MAR04873 | NH3 [cytosol] → NH3 [extracellular] | several | - | RHAG | 3888072 Closed in the default model.
MAR04882 | uracil [cytosol] ⇌ uracil [extracellular] | several | - | SLC29A2 | 12838422, 168203, 3728675, 8438778, 12006583, 14747464, 16595656, 17187757, 17279066, 6778226, 7479738, 7419607, 1260500
MAR04885 | H2O [cytosol] → H2O [extracellular] | several | - | AQP6 or SLC5A1 or AQP8 or AQP10 or AQP5 or AQP7 or AQP3 or AQP2 or AQP4 or AQP1 or AQP7B | 3888072, 4684694 Closed in the default model.
MAR04896 | O2 [cytosol] ⇌ O2 [extracellular] | several | - | - | -
MAR04910 | 3 Na+ [extracellular] + Pi [extracellular] → 3 Na+ [cytosol] + Pi [cytosol] | several | - | SLC17A2 or SLC17A3 or SLC17A1 or SLC34A1 or SLC17A4 or SLC34A2 | 12750889, 12759754, 12806205, 12811560 Closed in the default model.
MAR04911 | 3 Na+ [extracellular] + 2 Pi [extracellular] → 3 Na+ [cytosol] + 2 Pi [cytosol] | several | - | SLC20A1 or SLC20A2 | -
MAR04912 | 2 Na+ [extracellular] + Pi [extracellular] → 2 Na+ [cytosol] + Pi [cytosol] | several | - | SLC20A1 or SLC20A2 or SLC34A3 | -
MAR04919 | CO2 [cytosol] ⇌ CO2 [extracellular] | several | - | - | 3888072, 911815
MAR04938 | 3 Na+ [extracellular] + succinate [extracellular] → 3 Na+ [cytosol] + succinate [cytosol] | several | - | SLC13A3 | 12739168, 12915942
MAR04939 | 2 Na+ [extracellular] + succinate [extracellular] → 2 Na+ [cytosol] + succinate [cytosol] | several | - | SLC13A2 | - Closed in the default model.
MAR04947 | UTP [cytosol] ⇌ UTP [extracellular] | several | - | - | 179827, 9305892
MAR04948 | acetaldehyde [cytosol] ⇌ acetaldehyde [extracellular] | several | - | - | -
MAR04949 | urea [cytosol] ⇌ urea [extracellular] | several | - | AQP9 or SLC14A2 or SLC14A1 | 10505683, 10747366, 11546670, 12571750, 12856182, 8514890, 9124577
MAR04969 | nicotinamide [cytosol] ⇌ nicotinamide [extracellular] | several | - | - | 17928533
MAR04980 | thymine [cytosol] → thymine [extracellular] | several | - | SLC29A2 | 12838422, 168203, 3728675, 8438778, 12006583, 14747464, 16595656, 17187757, 17279066, 6778226, 7479738, 7419607, 1260500 Closed in the default model.
MAR04985 | guanine [cytosol] → guanine [extracellular] | several | - | SLC29A2 | 12838422, 168203, 3728675, 8438778, 12006583, 14747464, 16595656, 17187757, 17279066, 6778226, 7479738, 7419607, 1260500 Closed in the default model.
MAR04990 | H2S [cytosol] ⇌ H2S [extracellular] | several | - | - | -
MAR04993 | pyridoxine [cytosol] ⇌ pyridoxine [extracellular] | several | - | - | 14977409
MAR04994 | spermidine [cytosol] ⇌ spermidine [extracellular] | several | - | SLC22A1 | 1526979
MAR04996 | glucosamine [extracellular] → glucosamine [cytosol] | several | - | SLC2A1 or SLC2A2 or SLC2A4 | 12750891
MAR05000 | ethanol [cytosol] ⇌ ethanol [extracellular] | several | - | - | -
MAR05002 | ribitol [cytosol] ⇌ ribitol [extracellular] | several | - | - | 15234337
MAR05005 | bilirubin [extracellular] + Na+ [extracellular] → bilirubin [cytosol] + Na+ [cytosol] | several | - | CP | 11023036, 1554704, 18021224, 4553030, 8725559 Closed in the default model.
MAR05009 | NO [cytosol] ⇌ NO [extracellular] | several | - | - | -
MAR05010 | pyridoxamine [cytosol] ⇌ pyridoxamine [extracellular] | several | - | - | 14977409
MAR05011 | methylglyoxal [cytosol] ⇌ methylglyoxal [extracellular] | several | - | - | -
MAR05020 | D-3-amino-isobutanoate [cytosol] → D-3-amino-isobutanoate [extracellular] | several | - | - | -
MAR05023 | NH4+ [cytosol] → NH4+ [extracellular] | several | - | RHAG | - Closed in the default model.
MAR05198 | albumin [cytosol] → albumin [extracellular] | several | - | - | 15843442, 2396980, 3578517, 9160046 Closed in the default model.
MAR05197 | albumin [extracellular] → albumin [lysosome] | several | - | - | 15843442, 2396980, 3578517, 9160046
MAR05200 | antichymotrypsin [cytosol] → antichymotrypsin [extracellular] | several | - | - | - Closed in the default model.
MAR05199 | antichymotrypsin [extracellular] → antichymotrypsin [lysosome] | several | - | - | -
MAR05202 | antitrypsin [cytosol] → antitrypsin [extracellular] | several | - | - | 12023832, 15843442, 2396980, 3578517, 7544533, 9160046 Closed in the default model.
MAR05201 | antitrypsin [extracellular] → antitrypsin [lysosome] | several | - | - | 12023832, 15843442, 2396980, 3578517, 7544533, 9160046
MAR05206 | apoA1 [cytosol] ⇌ apoA1 [extracellular] | several | - | - | 15976321, 16680030
MAR05204 | apoA1 [extracellular] → apoA1 [lysosome] | several | - | - | 12006608 Closed in the default model.
MAR05213 | fibrinogen [cytosol] → fibrinogen [extracellular] | several | - | - | 10766195, 11460506, 18676163, 2695254 Closed in the default model.
MAR05212 | fibrinogen [extracellular] → fibrinogen [lysosome] | several | - | - | 10766195, 11460506, 18676163, 2695254
MAR05215 | haptoglobin [cytosol] → haptoglobin [extracellular] | several | - | - | - Closed in the default model.
MAR05214 | haptoglobin [extracellular] → haptoglobin [lysosome] | several | - | - | -
MAR05216 | plasminogen [cytosol] → plasminogen [extracellular] | several | - | - | - Closed in the default model.
MAR05217 | plasminogen [extracellular] → plasminogen [lysosome] | several | - | - | -
MAR05219 | prothrombin [cytosol] → prothrombin [extracellular] | several | - | - | - Closed in the default model.
MAR05218 | prothrombin [extracellular] → prothrombin [lysosome] | several | - | - | -
MAR05221 | MAM00186c [cytosol] ⇌ MAM00186s [extracellular] | several | - | - | -
MAR05220 | MAM00186s [extracellular] → MAM00186l [lysosome] | several | - | - | -
MAR05231 | LPL [cytosol] → LPL [extracellular] | several | - | - | - Closed in the default model.
MAR05232 | HDL remnant [extracellular] → HDL remnant [lysosome] | several | - | - | -
MAR05236 | HDL [endoplasmic reticulum] → HDL [extracellular] | several | - | - | - Closed in the default model.
MAR05237 | LDL remnant [extracellular] → LDL remnant [lysosome] | several | - | - | -
MAR05240 | LDL [endoplasmic reticulum] → LDL [extracellular] | several | - | - | - Closed in the default model.
MAR05246 | chylomicron remnant [extracellular] → chylomicron remnant [lysosome] | several | - | LDLR | -
MAR05295 | ATP [cytosol] + H2O [cytosol] + K+ [extracellular] + Na+ [cytosol] → ADP [cytosol] + H+ [cytosol] + K+ [cytosol] + Na+ [extracellular] + Pi [cytosol] | several | 3.6.3.9 | (ATP1B4 and FXYD2 and ATP1A1) or (ATP1A2 and ATP1B2 and FXYD2) or (ATP1A2 and ATP1B3 and FXYD2) or (ATP1B4 and ATP1A3 and FXYD2) or (ATP1A3 and FXYD2 and ATP1B1) or (ATP1A3 and ATP1B2 and FXYD2) or (ATP1B3 and ATP1A3 and FXYD2) or (ATP1B4 and ATP1A4 and FXYD2) or (ATP1A4 and FXYD2 and ATP1B1) or (ATP1B2 and ATP1A4 and FXYD2) or (ATP1B3 and ATP1A4 and FXYD2) or (FXYD2 and ATP1B1 and ATP1A1) or (ATP1B2 and FXYD2 and ATP1A1) or (ATP1B3 and FXYD2 and ATP1A1) or (ATP1A2 and ATP1B4 and FXYD2) or (ATP1A2 and FXYD2 and ATP1B1) | 2835623, 6258180
MAR05296 | methanol [cytosol] ⇌ methanol [extracellular] | several | - | - | -
MAR05303 | ATP [cytosol] ⇌ ATP [extracellular] | several | - | - | 10913128, 11147574, 11557556, 12269403, 14613890, 15210701, 15958381, 17124168, 179827, 18697206, 3031070, 3244197, 9305892
MAR05413 | H+ [extracellular] + Pi [extracellular] → H+ [cytosol] + Pi [cytosol] | several | - | SLC20A1 or SLC20A2 | -
MAR05429 | ATP [cytosol] + H2O [cytosol] + 2 K+ [extracellular] + 3 Na+ [cytosol] → ADP [cytosol] + H+ [cytosol] + 2 K+ [cytosol] + 3 Na+ [extracellular] + Pi [cytosol] | several | - | (ATP1B4 and FXYD2 and ATP1A1) or (ATP1A2 and ATP1B2 and FXYD2) or (ATP1A2 and ATP1B3 and FXYD2) or (ATP1B4 and ATP1A3 and FXYD2) or (ATP1A3 and FXYD2 and ATP1B1) or (ATP1A3 and ATP1B2 and FXYD2) or (ATP1B3 and ATP1A3 and FXYD2) or (ATP1B4 and ATP1A4 and FXYD2) or (ATP1A4 and FXYD2 and ATP1B1) or (ATP1B2 and ATP1A4 and FXYD2) or (ATP1B3 and ATP1A4 and FXYD2) or (FXYD2 and ATP1B1 and ATP1A1) or (ATP1B2 and FXYD2 and ATP1A1) or (ATP1B3 and FXYD2 and ATP1A1) or (ATP1A2 and ATP1B4 and FXYD2) or (ATP1A2 and FXYD2 and ATP1B1) | -
MAR05430 | H+ [cytosol] + Na+ [extracellular] → H+ [extracellular] + Na+ [cytosol] | several | - | SLC9A3 or SLC9A1 or SLC9A2 or SLC9A5 or SLC9A4 or SLC9A9 | - Closed in the default model.
MAR05433 | K+ [cytosol] → K+ [extracellular] | several | - | (ABCC8 and KCNJ8) or (ABCC9 and KCNJ8) or (ABCC8 and KCNJ11) or (ABCC9 and KCNJ11) | -
MAR05435 | 2 Na+ [extracellular] + taurolithocholate [extracellular] → 2 Na+ [cytosol] + taurolithocholate [cytosol] | several | - | SLC10A1 or SLC10A2 | 11076396, 11819755, 17404808, 6384004 Closed in the default model.
MAR05436 | glycolithocholate [extracellular] + 2 Na+ [extracellular] → glycolithocholate [cytosol] + 2 Na+ [cytosol] | several | - | SLC10A1 or SLC10A2 | 11076396, 11819755, 17404808, 6384004 Closed in the default model.
MAR05437 | 2 Na+ [extracellular] + tauroursodeoxycholate [extracellular] → 2 Na+ [cytosol] + tauroursodeoxycholate [cytosol] | several | - | SLC10A1 or SLC10A2 | 11076396, 11819755, 17404808, 6384004 Closed in the default model.
MAR05438 | glycoursodeoxycholate [extracellular] + 2 Na+ [extracellular] → glycoursodeoxycholate [cytosol] + 2 Na+ [cytosol] | several | - | SLC10A1 or SLC10A2 | 11076396, 11819755, 17404808, 6384004 Closed in the default model.